Transport in an organism or community that the file does not name
Subsystem of ModelinRefCondition_fmettrna (SystemsBioinformatics/cbmpy), a genome-scale metabolic model of an organism or community that the file does not name. It holds 35 reactions.
The model file names no subsystems; reactions are grouped by the subsystem or pathway that their identifiers have in BiGG, VMH, KEGG or MetaCyc, so a group may be only a fragment of its pathway.

1. ETOHtpp
   Ethanol [periplasm] <=> Ethanol [cytosol]

2. D-fructose transport in via proton symport (periplasm) (FRUt3)
   H+ [periplasm] + D-Fructose [periplasm] => H+ [cytosol] + D-Fructose [cytosol]

3. sucrose ABC transporter (periplasm) (SUCRabcpp_syn)
   ATP [cytosol] + H2O [cytosol] + Sucrose [periplasm] => ADP [cytosol] + H+ [cytosol] + Phosphate [cytosol] + Sucrose [cytosol]

4. pyruvate transport via diffusion (periplasm to cytosol) (PYRtpp)
   H+ [periplasm] + Pyruvate [periplasm] <=> H+ [cytosol] + Pyruvate [cytosol]

5. spermidine transport in via proton symport (SPMDt2pp)
   H+ [periplasm] + Spermidine [periplasm] => H+ [cytosol] + Spermidine [cytosol]

6. alpha-ketoglutarate transport via diffusion (periplasm to cytosol) (AKGtpp)
   H+ [periplasm] + 2-Oxoglutarate [periplasm] <=> H+ [cytosol] + 2-Oxoglutarate [cytosol]

7. Cobalt (Co+2) ABC transporter (periplasm) (COBALT2abcpp_syn)
   ATP [cytosol] + H2O [cytosol] + Co2+ [periplasm] => ADP [cytosol] + H+ [cytosol] + Phosphate [cytosol] + Co2+ [cytosol]

8. ARGDH
   H2O [cytosol] + L-Arginine [cytosol] + FAD [cytosol] => Ammonium [cytosol] + 5-Guanidino-2-oxopentanoate [cytosol] + FADH2 [extracellular space]

9. Photon transport ext (PHOtex)
   Photon [extracellular space] <=> Photon [periplasm]

10. Photon transport pp (PHOtpp)
   Photon [periplasm] <=> Photon [cytosol]

11. Copper (Cu+2) ABC transporter (periplasm) (CU2abcpp_syn)
   ATP [cytosol] + H2O [cytosol] + Cu2+ [periplasm] => ADP [cytosol] + H+ [cytosol] + Phosphate [cytosol] + Cu2+ [cytosol]

12. Copper (Cu+2) ABC transporter (periplasm) (CU2abcu_syn), EC 3.6.3, 3.6.3.4
   ATP [cytosol] + H2O [cytosol] + Cu2+ [cytosol] => ADP [cytosol] + H+ [cytosol] + Phosphate [cytosol] + Cu2+ [thylakoid lumen]

13. Active co2 transporter facilitator (tilacoide) (NDH1_3u)
   3 H+ [cytosol] + H2O [cytosol] + NADPH [cytosol] + Plastoquinone [thylakoid lumen] + CO2 [periplasm] => NADP+ [cytosol] + Bicarbonate [cytosol] + 3 H+ [thylakoid lumen] + Plastoquinol [thylakoid lumen]

14. succinate transport via diffusion (periplasm to cytosol) (SUCCtpp)
   H+ [periplasm] + Succinate [periplasm] <=> H+ [cytosol] + Succinate [cytosol]

15. SUCD2pp
   Plastoquinone [periplasm] + FADH2 [extracellular space] => Plastoquinol [periplasm] + FAD [cytosol]

16. glycine transport via ABC system (GLYabcpp)
   ATP [cytosol] + H2O [cytosol] + Glycine [periplasm] => ADP [cytosol] + H+ [cytosol] + Phosphate [cytosol] + Glycine [cytosol]

17. Glucosylglycerol transport via diffusion (extracellular to periplasm) (GLCGLYCtex)
   2-(beta-D-Glucosyl)-sn-glycerol [extracellular space] <=> 2-(beta-D-Glucosyl)-sn-glycerol [periplasm]

18. Glucosylglycerol ABC transporter (periplasm) (GLCGLYCabcpp_syn)
   ATP [cytosol] + H2O [cytosol] + 2-(beta-D-Glucosyl)-sn-glycerol [periplasm] => ADP [cytosol] + H+ [cytosol] + Phosphate [cytosol] + 2-(beta-D-Glucosyl)-sn-glycerol [cytosol]

19. pyruvate transport via diffusion (periplasm to cytosol) (CITtpp)
   H+ [periplasm] + Citrate [periplasm] <=> H+ [cytosol] + Citrate [cytosol]

20. SUCD2u
   Plastoquinone [thylakoid lumen] + FADH2 [extracellular space] => Plastoquinol [thylakoid lumen] + FAD [cytosol]

21. Ni (Ni+2) transport via diffusion (extracellular to periplasm) (Ni2tex)
   nickel [extracellular space] <=> nickel [periplasm]

22. Nickle (Ni+2) ABC transporter (periplasm) (NI2abcpp_syn)
   ATP [cytosol] + H2O [cytosol] + nickel [periplasm] => ADP [cytosol] + H+ [cytosol] + Phosphate [cytosol] + nickel [cytosol]

23. L-serine transport via ABC system (periplasm) (SERabcpp)
   ATP [cytosol] + H2O [cytosol] + L-Serine [periplasm] => ADP [cytosol] + H+ [cytosol] + Phosphate [cytosol] + L-Serine [cytosol]

24. NDH2_pp
   H+ [cytosol] + NADH [cytosol] + Plastoquinone [periplasm] => NAD+ [cytosol] + Plastoquinol [periplasm]

25. Malate transport via diffusion (periplasm to cytosol) (MALtpp)
   H+ [periplasm] + L-Malate [periplasm] <=> H+ [cytosol] + L-Malate [cytosol]

26. Potasium transport via diffusion (extracellular to periplasm) (Kex)
   potassium [extracellular space] <=> potassium [periplasm]

27. Potasium ireversible transport (periplasm) (Ktpp)
   H+ [periplasm] + potassium [periplasm] => H+ [cytosol] + potassium [cytosol]

28. TRAP system glutamate simport (periplasm) (GLUttrappp)
   H+ [periplasm] + L-Glutamate [periplasm] => H+ [cytosol] + L-Glutamate [cytosol]

29. fumarate transport via diffusion (periplasm to cytosol) (FUMtpp)
   H+ [periplasm] + Fumarate [periplasm] <=> H+ [cytosol] + Fumarate [cytosol]

30. Active co2 transporter facilitator (periplasm) (NDH1_4pp)
   3 H+ [cytosol] + H2O [cytosol] + NADPH [cytosol] + Plastoquinone [periplasm] + CO2 [periplasm] => NADP+ [cytosol] + Bicarbonate [cytosol] + 3 H+ [periplasm] + Plastoquinol [periplasm]

31. O2 transport (diffusion), pp (O2tc)
   O2 [periplasm] <=> O2 [cytosol]

32. BiomassPept
   Peptidoglycan subunit of Synechocystis sp. PCC8603 [periplasm] + 0.83 ATP [cytosol] + 0.83 H2O [cytosol] => 0.83 ADP [cytosol] + 0.83 Phosphate [cytosol] + 0.83 H+ [cytosol] + Biomass Peptidoglycan [periplasm]

33. 23DBtex
   butane-2,3-diol [extracellular space] <=> butane-2,3-diol [periplasm]

34. 23DBtpp
   butane-2,3-diol [periplasm] <=> butane-2,3-diol [cytosol]

35. iron (III) transport via ABC system (FE3abc), EC 3.6.3.30
   ATP [cytosol] + H2O [cytosol] + Fe3+ [periplasm] => ADP [cytosol] + H+ [cytosol] + Phosphate [cytosol] + Fe3+ [cytosol]